# Glycine, serine and threonine metabolism - Streptomyces sp. HU2014
KEGG pathway sthu00260
Organism: Streptomyces sp. HU2014 (Prokaryotes > Bacteria > Actinomycetota > Streptomyces)
Projected from a reference pathway through KEGG orthologs, so not all of it need apply to this organism.
Only part of this genome's gene assignments is listed here.
Class: Metabolism > Amino acid metabolism

Serine biosynthesis, glycerate-3P => serine (module M00020, partly present):
Step 1: 3-Phospho-D-glycerate <=> 3-Phosphonooxypyruvate. Reaction R01513.
Step 2: 3-Phosphonooxypyruvate <=> O-Phospho-L-serine. O-Phospho-L-serine + 2-Oxoglutarate <=> 3-Phosphonooxypyruvate + L-Glutamate (R04173, EC 2.6.1.52). Catalysed by phosphoserine aminotransferase: serC (M1P56_30700).
Step 3: O-Phospho-L-serine => L-Serine. O-Phospho-L-serine + H2O <=> L-Serine + Orthophosphate (R00582, EC 3.1.3.3). Catalysed by phosphoserine phosphatase: serB (M1P56_07800).

Glycine cleavage system (module M00621, partly present):
Step 1: Glycine + Lipoylprotein => [Protein]-S8-aminomethyldihydrolipoyllysine + CO2. Reaction R03425.
Step 2: [Protein]-S8-aminomethyldihydrolipoyllysine + Tetrahydrofolate <=> Dihydrolipoylprotein + 5,10-Methylenetetrahydrofolate + Ammonia (R04125, EC 2.1.2.10). Catalysed by glycine cleavage system T protein (aminomethyltransferase): gcvT (M1P56_27200).
Step 3: Dihydrolipoylprotein => Lipoylprotein. Dihydrolipoylprotein + NAD+ <=> Lipoylprotein + NADH + H+ (R03815, EC 1.8.1.4). Catalysed by dihydrolipoyl dehydrogenase: lpdA (M1P56_06295), lpdA (M1P56_24225).
Step 4: From the substrate of step 2: Glycine + Tetrahydrofolate => Ammonia + 5,10-Methylenetetrahydrofolate. Glycine + Tetrahydrofolate + NAD+ <=> 5,10-Methylenetetrahydrofolate + Ammonia + CO2 + NADH + H+ (R01221, EC 1.4.1.27). Catalysed by dihydrolipoyl dehydrogenase: lpdA; glycine cleavage system T protein (aminomethyltransferase): gcvT; glycine cleavage system H protein: gcvH (M1P56_27205).

Further reactions:
N(gamma)-Acetyldiaminobutyrate => Ectoine. N(gamma)-Acetyldiaminobutyrate <=> H2O + Ectoine (R06979, EC 4.2.1.108). Catalysed by L-ectoine synthase: M1P56_15980.
L-Homoserine => O-Phospho-L-homoserine. ATP + L-Homoserine <=> ADP + O-Phospho-L-homoserine (R01771, EC 2.7.1.39). Catalysed by homoserine kinase: thrB (M1P56_27780).
O-Phospho-L-homoserine => L-Threonine. O-Phospho-L-homoserine + H2O <=> L-Threonine + Orthophosphate (R01466, EC 4.2.3.1). Catalysed by threonine synthase: thrC (M1P56_27785), thrC (M1P56_30955).
Sarcosine => Glycine. Sarcosine + H2O + Oxygen <=> Glycine + Formaldehyde + Hydrogen peroxide (R00610, EC 1.5.3.1). Catalysed by sarcosine oxidase: M1P56_26370.
L-Threonine => L-2-Amino-3-oxobutanoic acid. L-Threonine + NAD+ <=> L-2-Amino-3-oxobutanoic acid + NADH + H+ (R01465, EC 1.1.1.103). Catalysed by threonine 3-dehydrogenase: tdh (M1P56_15290).
L-Serine => L-Tryptophan. L-Serine + Indoleglycerol phosphate <=> L-Tryptophan + D-Glyceraldehyde 3-phosphate + H2O (R02722, EC 4.2.1.20). Catalysed by tryptophan synthase alpha chain: trpA (M1P56_06975).

Modules complete in this genome:
Ectoine biosynthesis, aspartate => ectoine (M00033)
